iIT341 (opencobra/m_model_collection): Intracellular demand
Organism: Helicobacter pylori 26695
1 reaction.
The model file names no subsystems; reactions are grouped by the subsystem or pathway that their identifiers have in BiGG, VMH, KEGG or MetaCyc, so a group may be only a fragment of its pathway.

Boundary reactions, cytosol, leaves the system: 4-hydroxy-5-methyl-3(2H)-furanone.